Nucleotide salvage pathway in Streptococcus agalactiae GB00884
Subsystem of AGORA2 Streptococcus agalactiae GB00884, a genome-scale metabolic model of Streptococcus agalactiae GB00884, version 2.01. It holds 4 reactions and 9 genes.

- Adenine + 5-Phospho-alpha-D-ribose 1-diphosphate -> AMP + Diphosphate in the cytosol. Adenine Phosphoribosyltransferase (EC 2.4.2.7, 2.4.2.8), encoded by QOR44_RS06015 or SAG0344_RS118415.
- Guanine + 5-Phospho-alpha-D-ribose 1-diphosphate -> GMP + Diphosphate in the cytosol. Guanine Phosphoribosyltransferase (EC 2.4.2.22, 2.4.2.7, 2.4.2.8), encoded by hpt or SAG0344_RS116015.
- Hypoxanthine + 5-Phospho-alpha-D-ribose 1-diphosphate -> IMP + Diphosphate in the cytosol. Hypoxanthine Phosphoribosyltransferase (Hypoxanthine) (EC 2.4.2.8), encoded by SAG0344_RS116015 or hpt.
- 5-Phospho-alpha-D-ribose 1-diphosphate + uracil -> Diphosphate + UMP in the cytosol. uracil phosphoribosyltransferase (EC 2.4.2.9), encoded by (SAG0344_RS116605 or WP_000103845.1 or SAG0344_RS120255 or WP_000156043.1 or upp) and SAG0344_RS120255.

Genes: QOR44_RS06015, SAG0344_RS118415, hpt, SAG0344_RS116015, SAG0344_RS116605, WP_000103845.1, SAG0344_RS120255, WP_000156043.1, upp